Histidine metabolism in an organism or community that the file does not name
Subsystem of NT5024 (franciscozorrilla/melanie_screen_GEMs), a genome-scale metabolic model of an organism or community that the file does not name. It holds 15 reactions and 10 genes.
The model file names no subsystems; reactions are grouped by the subsystem or pathway that their identifiers have in BiGG, VMH, KEGG or MetaCyc, so a group may be only a fragment of its pathway.

1. Allantoate amidinohydrolase  reversible, EC 3.5.3.4
   Allantoate + H2O ⇌ (-)-Ureidoglycolate + Urea  (cytosol)

2. Phosphoribosylpyrophosphate synthetase, EC 2.7.6.1
   ATP + Alpha-D-Ribose 5-phosphate ⇌ AMP + H+ + 5-Phospho-alpha-D-ribose 1-diphosphate  (cytosol)
   Genes: NZ_CP089331_1_2504

3. ATP phosphoribosyltransferase, EC 2.4.2.17
   ATP + 5-Phospho-alpha-D-ribose 1-diphosphate → Diphosphate + 1-(5-Phosphoribosyl)-ATP  (cytosol)
   Genes: NZ_CP089331_1_1007

4. Phosphoribosyl-ATP pyrophosphatase, EC 3.6.1.31
   H2O + 1-(5-Phosphoribosyl)-ATP → H+ + Diphosphate + 1-(5-Phosphoribosyl)-AMP  (cytosol)
   Genes: NZ_CP089331_1_1014

5. Phosphoribosyl-AMP cyclohydrolase, EC 3.5.4.19
   H2O + 1-(5-Phosphoribosyl)-AMP → 1-(5-Phosphoribosyl)-5-[(5-phosphoribosylamino)methylideneamino]imidazole-4-carboxamide  (cytosol)
   Genes: NZ_CP089331_1_1014

6. 1-(5-phosphoribosyl)-5-[(5-phosphoribosylamino)methylideneamino)imidazole-4-carboxamide isomerase, EC 5.3.1.16
   1-(5-Phosphoribosyl)-5-[(5-phosphoribosylamino)methylideneamino]imidazole-4-carboxamide ⇌ 5-[(5-phospho-1-deoxyribulos-1-ylamino)methylideneamino]-1-(5-phosphoribosyl)imidazole-4-carboxamide  (cytosol)
   Genes: NZ_CP089331_1_1012

7. Imidazole-glycerol-3-phosphate synthase, EC 4.1.3.-
   L-Glutamine + 5-[(5-phospho-1-deoxyribulos-1-ylamino)methylideneamino]-1-(5-phosphoribosyl)imidazole-4-carboxamide → 5-Amino-1-(5-Phospho-D-ribosyl)imidazole-4-carboxamide + D-erythro-1-(Imidazol-4-yl)glycerol 3-phosphate + L-Glutamate + H+  (cytosol)
   Genes: NZ_CP089331_1_1011 or NZ_CP089331_1_1013 or (NZ_CP089331_1_1011 and NZ_CP089331_1_1013)

8. Imidazoleglycerol-phosphate dehydratase, EC 4.2.1.19
   D-erythro-1-(Imidazol-4-yl)glycerol 3-phosphate → H2O + 3-(Imidazol-4-yl)-2-oxopropyl phosphate  (cytosol)
   Genes: NZ_CP089331_1_1010

9. Histidinol-phosphate transaminase, EC 2.6.1.9
   L-Glutamate + 3-(Imidazol-4-yl)-2-oxopropyl phosphate → 2-Oxoglutarate + L-Histidinol phosphate  (cytosol)
   Genes: NZ_CP089331_1_1009

10. Histidinol-phosphatase, EC 3.1.3.15
   H2O + L-Histidinol phosphate → L-Histidinol + Phosphate  (cytosol)

11. Histidinol dehydrogenase, EC 1.1.1.23
   H2O + L-Histidinol + 2 NAD+ → 3 H+ + L-Histidine + 2 NADH  (cytosol)
   Genes: NZ_CP089331_1_1008

12. Histidase r, EC 4.3.1.3
   L-Histidine → Ammonium + Urocanate  (cytosol)

13. Urocanase, EC 4.2.1.49
   H2O + Urocanate → 4-Imidazolone-5-propanoate  (cytosol)

14. Imidazolonepropionase, EC 3.5.2.7
   H2O + 4-Imidazolone-5-propanoate → H+ + N-Formimidoyl-L-glutamate  (cytosol)
   Genes: NZ_CP089331_1_992

15. Formimidoylglutamase, EC 3.5.3.8
   H+ + H2O + N-Formimidoyl-L-glutamate → L-Glutamate + Formamide  (cytosol)

Genes: NZ_CP089331_1_1007, NZ_CP089331_1_1008, NZ_CP089331_1_1009, NZ_CP089331_1_1011, NZ_CP089331_1_1013, NZ_CP089331_1_1010, NZ_CP089331_1_992, NZ_CP089331_1_1014, NZ_CP089331_1_1012, NZ_CP089331_1_2504